# Lipopolysaccharide biosynthesis - Cycloclasticus sp. PY97N
KEGG pathway cyy00540
Organism: Cycloclasticus sp. PY97N (Prokaryotes > Bacteria > other Gammaproteobacteria > Cycloclasticus)
Projected from a reference pathway through KEGG orthologs, so not all of it need apply to this organism.
Only part of this genome's gene assignments is listed here.
Class: Metabolism > Glycan biosynthesis and metabolism

Lipopolysaccharide (LPS) is the major component of the outer membrane of Gram-negative bacteria consisting of three domains: a hydrophobic anchor called lipid A, a non-repeating core oligosaccharide (OS) and a repetitive glycan polymer called O-antigen or O-polysaccharide (O-PS). The enzymes for the biosynthesis of lipid A are well conserved among Gram-negative bacterial species. The core OS connecting lipid A with O-antigen is divided into inner and outer parts. Five core types, K-12 and R1-R4, are identified in Escherichia coli, with the common inner part composed of Kdo (ketodeoxyoctulosonic acid) and Hep (heptose) residues and the outer part made of various sugar residues. O-antigen is the most variable part used for serotyping of pathogenic Escherichia coli, where about 170 types are known. All three domains are involved in toxicity, pathogenicity, antimicrobial resistance and other activities.

Reactions
* UDP-N-acetyl-alpha-D-glucosamine => UDP-3-O-(3-hydroxytetradecanoyl)-N-acetylglucosamine. (3R)-3-Hydroxytetradecanoyl-[acyl-carrier protein] + UDP-N-acetyl-alpha-D-glucosamine <=> Acyl-carrier protein + UDP-3-O-(3-hydroxytetradecanoyl)-N-acetylglucosamine (R04567, EC 2.3.1.129). Catalysed by UDP-N-acetylglucosamine acyltransferase: CPC19_07595.
* UDP-3-O-(3-hydroxytetradecanoyl)-D-glucosamine => UDP-2,3-bis(3-hydroxytetradecanoyl)glucosamine. UDP-3-O-(3-hydroxytetradecanoyl)-D-glucosamine + (3R)-3-Hydroxytetradecanoyl-[acyl-carrier protein] <=> UDP-2,3-bis(3-hydroxytetradecanoyl)glucosamine + Acyl-carrier protein (R04550, EC 2.3.1.191). Catalysed by UDP-3-O-[3-hydroxymyristoyl] glucosamine N-acyltransferase: lpxD (CPC19_07605).
* Lipid A disaccharide => 2,3,2'3'-Tetrakis(3-hydroxytetradecanoyl)-D-glucosaminyl-1,6-beta-D-glucosamine 1,4'-bisphosphate. ATP + Lipid A disaccharide <=> ADP + 2,3,2'3'-Tetrakis(3-hydroxytetradecanoyl)-D-glucosaminyl-1,6-beta-D-glucosamine 1,4'-bisphosphate (R04657, EC 2.7.1.130). Catalysed by tetraacyldisaccharide 4'-kinase: CPC19_08400.

Other genes on the map
* waaC (CPC19_03935): lipopolysaccharide heptosyltransferase I [K02841; EC 2.4.99.23]
* waaF (CPC19_03930): lipopolysaccharide heptosyltransferase II [K02843; EC 2.4.99.24]
